AGORA2 Escherichia coli H299: Citric acid cycle
Organism: Escherichia coli H299
26 reactions and 40 genes.

1. aconitase (half-reaction A, Citrate hydro-lyase), EC 4.2.1.3
   Citrate <-> cis-Aconitate + H2O  (cytosol)
   Genes: ECOG_RS21190 or (ECOG_RS15405 and ECOG_RS15405)

2. aconitase (half-reaction B, Isocitrate hydro-lyase), EC 4.2.1.3
   cis-Aconitate + H2O <-> Isocitrate  (cytosol)
   Genes: ECOG_RS21190 or (ECOG_RS15405 and ECOG_RS15405)

3. isocitrate dehydrogenase NAD irreversible
   Isocitrate + NAD+ -> 2-Oxoglutarate + CO2 + NADH  (cytosol)

4. 2-oxoglutarate dehydrogenase, EC 1.2.4.2
   2-Oxoglutarate + H+ + Thiamine diphosphate -> 3-Carboxy-1-hydroxypropyl-ThPP + CO2  (cytosol)
   Genes: 656393.3.1411_11.peg or 656393.3.1413_12.peg or 656393.3.733_13.peg

5. 3-Carboxy-1-hydroxypropyl-ThPP:lipoamide, EC 1.2.4.2
   3-Carboxy-1-hydroxypropyl-ThPP + lipoamide <-> S-Succinyldihydrolipoamide + Thiamine diphosphate  (cytosol)
   Genes: 656393.3.1411_11.peg or 656393.3.1413_12.peg or 656393.3.733_13.peg

6. Isocitrate Dehydrogenase (NADP), EC 1.1.1.42
   Isocitrate + NADP+ -> 2-Oxoglutarate + CO2 + NADPH  (cytosol)
   Genes: 656393.3.1912_7.peg

7. Isocitrate lyase, EC 4.1.3.1
   Isocitrate -> glyoxylate + Succinate  (cytosol)
   Genes: 656393.3.5210_41.peg

8. succinate dehydrogenase
   FAD + Succinate -> FADH2 + Fumarate  (cytosol)

9. fumarate reductase, EC 1.3.99.1
   Fumarate + Menaquinol 8 -> Menaquinone 8 + Succinate  (cytosol)
   Genes: 656393.3.375_26.peg or 656393.3.376_24.peg or 656393.3.378_22.peg

10. Malate dehydrogenase (menaquinone 8 as acceptor), EC 1.1.5.4
   L-malate + Menaquinone 8 -> Menaquinol 8 + Oxaloacetate  (cytosol)
   Genes: 656393.3.3244_40.peg

11. Malate Dehydrogenase, EC 1.1.1.299, 1.1.1.37
   L-malate + NAD+ <-> H+ + NADH + Oxaloacetate  (cytosol)
   Genes: 656393.3.1555_38.peg or 656393.3.4284_38.peg

12. ITP oxaloacetate carboxy lyase adding ITP phosphoenolpyruvate forming, irreversible
   ITP(3-) + Oxaloacetate -> CO2 + IDP(3-) + Phosphoenolpyruvate  (cytosol)
   Genes: ECOG_RS03430

13. Oxaloacetate synthase, reversible, EC 2.3.3.1, 2.3.3.3, 4.1.3.7
   Citrate + CoA + H+ <-> Acetyl-CoA + H2O + Oxaloacetate  (cytosol)
   Genes: 656393.3.1405.peg

14. phosphoenolpyruvate carboxykinase, EC 4.1.1.49
   ATP + Oxaloacetate -> ADP + CO2 + Phosphoenolpyruvate  (cytosol)
   Genes: ECOG_RS04685

15. succinate dehydrogenase (irreversible) (menaquinone8)
   Menaquinone 8 + Succinate -> Fumarate + Menaquinol 8  (cytosol)
   Genes: 656393.3.1407_29.peg or 656393.3.1408_33.peg

16. fumarate reductase, EC 1.3.99.1
   2-Demethylmenaquinol 8 + Fumarate -> 2-Demethylmenaquinone 8 + Succinate  (cytosol)
   Genes: 656393.3.375_26.peg or 656393.3.376_24.peg or 656393.3.378_22.peg

17. succinate dehydrogenase (irreversible), EC 1.3.5.2
   Ubiquinone-8 + Succinate -> Fumarate + Ubiquinol-8  (cytosol)
   Genes: 656393.3.1407_29.peg or 656393.3.1408_33.peg

18. fumarate reductase, EC 1.3.99.1
   Fumarate + Ubiquinol-8 -> Ubiquinone-8 + Succinate  (cytosol)

19. succinyl-CoA synthetase (ADP-forming), EC 6.2.1.5
   ATP + CoA + Succinate <-> ADP + phosphate + Succinyl-CoA  (cytosol)
   Genes: 656393.3.1414_21.peg or 656393.3.1415_20.peg

20. succinyl-CoA:enzyme N6-(dihydrolipoyl)lysine S-succinyltransferase, irreversible
   dihydrolipoamide + Succinyl-CoA -> S-Succinyldihydrolipoamide + CoA  (cytosol)
   Genes: 656393.3.1411_11.peg or 656393.3.1413_12.peg or 656393.3.733_13.peg

21. Fumarase, EC 4.2.1.2
   Fumarate + H2O <-> L-malate  (cytosol)
   Genes: 656393.3.238_35.peg or 656393.3.2401_36.peg or 656393.3.2402_34.peg or 656393.3.360_36.peg

22. (S)-Malate:FAD oxidoreductase, irreversible
   FAD + L-malate -> FADH2 + Oxaloacetate  (cytosol)
   Genes: WP_000758050.1 or ECOG_RS10260

23. Malate dehydrogenase (ubiquinone 8 as acceptor), EC 1.1.5.4
   L-malate + Ubiquinone-8 -> Oxaloacetate + Ubiquinol-8  (cytosol)
   Genes: 656393.3.3244_40.peg

24. malic enzyme (NAD), EC 1.1.1.38
   L-malate + NAD+ -> CO2 + NADH + Pyruvate  (cytosol)
   Genes: WP_000433462.1 or ECOG_RS14605

25. Citrate Lyase, EC 4.1.3.6
   Citrate -> Acetate + Oxaloacetate  (cytosol)
   Genes: ECOG_RS18825 or (WP_000192246.1 or ECOG_RS18830) or ECOG_RS18820

26. succinate dehyrdogenase, EC 1.3.99.1
   FADH2 + Ubiquinone-8 <-> FAD + Ubiquinol-8  (cytosol)
   Genes: ((ECOG_RS22515 or WP_000775540.1 or ECOG_RS22770 or ECOG_RS18325) and (ECOG_RS18320 or ECOG_RS22775)) or ECOG_RS18335 or ECOG_RS18330

Genes: 656393.3.1411_11.peg, 656393.3.1413_12.peg, 656393.3.733_13.peg, ECOG_RS21190, ECOG_RS15405, ECOG_RS18825, WP_000192246.1, ECOG_RS18830, ECOG_RS18820, 656393.3.375_26.peg, 656393.3.376_24.peg, 656393.3.378_22.peg, 656393.3.238_35.peg, 656393.3.2401_36.peg, 656393.3.2402_34.peg, 656393.3.360_36.peg, 656393.3.1912_7.peg, 656393.3.5210_41.peg, WP_000758050.1, ECOG_RS10260, 656393.3.1555_38.peg, 656393.3.4284_38.peg, 656393.3.3244_40.peg, WP_000433462.1, ECOG_RS14605, ECOG_RS03430, 656393.3.1405.peg, ECOG_RS04685, ECOG_RS22515, WP_000775540.1, ECOG_RS22770, ECOG_RS18325, ECOG_RS18320, ECOG_RS22775, ECOG_RS18335, ECOG_RS18330, 656393.3.1407_29.peg, 656393.3.1408_33.peg, 656393.3.1414_21.peg, 656393.3.1415_20.peg